# RNA degradation - Burkholderia mallei 2000031063
KEGG pathway bmai03018
Organism: Burkholderia mallei 2000031063 (Prokaryotes > Bacteria > Betaproteobacteria > Burkholderia)
Projected from a reference pathway through KEGG orthologs, so not all of it need apply to this organism.
Class: Genetic Information Processing > Folding, sorting and degradation

The correct processing, quality control and turnover of cellular RNA molecules are critical to many aspects in the expression of genetic information. In eukaryotes, two major pathways of mRNA decay exist and both pathways are initiated by poly(A) shortening of the mRNA. In the 5' to 3' pathway, this is followed by decapping which then permits the 5' to 3' exonucleolytic degradation of transcripts. In the 3' to 5' pathway, the exosome, a large multisubunit complex, plays a key role. The exosome exists in archaeal cells, too. In bacteria, endoribonuclease E, a key enzyme involved in RNA decay and processing, organizes a protein complex called degradosome. RNase E or R interacts with the phosphate-dependent exoribonuclease polynucleotide phosphorylase, DEAD-box helicases, and additional factors in the RNA-degrading complex.

Genes:
  DM57_1289: RNA pyrophosphohydrolase [K08311; EC 3.6.1.-]
  DM57_2539: ribonuclease E [K08300; EC 3.1.26.12]
  eno (DM57_500): enolase [K01689; EC 4.2.1.11]
  DM57_637: polynucleotide phosphorylase/polyadenylase [K00962; EC 2.7.7.8]
  DM57_2280: RNA helicase [K11927; EC 5.6.2.7]
  DM57_717: DEAD/DEAH box helicase [K11927; EC 5.6.2.7]
  DM57_3141: ribonuclease R [K12573; EC 3.1.13.1]
  DM57_1407: ATP-dependent DNA helicase RecQ [K03654; EC 5.6.2.4]
  rho (DM57_3047): transcription termination factor Rho [K03628]
  dnaK (DM57_1103): molecular chaperone DnaK [K04043]
  groEL (DM57_801): molecular chaperone GroEL [K04077; EC 5.6.1.7]
  DM57_3069: protein hfq [K03666]
  DM57_3126: Fe-S cluster assembly protein HesB [K03666]
  DM57_2855: polyphosphate kinase [K00937; EC 2.7.4.1]
  DM57_1097: poly(A) polymerase [K00970; EC 2.7.7.19]
